Fructose and mannose metabolism in Lactiplantibacillus plantarum
Subsystem of Lactobacillus plantarum strain RI-208 (Tjmoutinho/Lactobacillus), a genome-scale metabolic model of Lactiplantibacillus plantarum. It holds 7 reactions and 9 genes.
The model file names no subsystems; reactions are grouped by the subsystem or pathway that their identifiers have in BiGG, VMH, KEGG or MetaCyc, so a group may be only a fragment of its pathway.

1. D-sorbitol-6-phosphate:NAD 2-oxidoreductase, EC 1.1.1.140
   NAD + Sorbitol 6-phosphate <=> NADH + H+ + D-fructose-6-phosphate  (cytosol)
   Genes: 1590_._364_._peg_._3104 or 1590_._364_._peg_._3104

2. ATP:6-deoxy-L-galactose 1-phosphotransferase, EC 2.7.1.52
   ATP + L-Fucose <=> ADP + H+ + L-Fucose 1-phosphate  (cytosol)
   Genes: 1590_._364_._peg_._599

3. ATP:D-fructose 1-phosphotransferase, EC 2.7.1.3
   ATP + D-Fructose <=> ADP + H+ + D-fructose-1-phosphate  (cytosol)
   Genes: 1590_._364_._peg_._2048

4. ATP:D-fructose-1-phosphate 6-phosphotransferase, EC 2.7.1.56
   ATP + D-fructose-1-phosphate <=> ADP + H+ + D-fructose-1,6-bisphosphate  (cytosol)
   Genes: 1590_._364_._peg_._599 or 1590_._364_._peg_._3008

5. D-Fructose 1-phosphate D-glyceraldehyde-3-phosphate-lyase, EC 4.1.2.13
   D-fructose-1-phosphate <=> Glycerone-phosphate + D-Glyceraldehyde  (cytosol)
   Genes: 1590_._364_._peg_._140

6. L-Rhamnulose-1-phosphate lactaldehyde-lyase, EC 4.1.2.19
   L-Rhamnulose 1-phosphate <=> Glycerone-phosphate + L-Lactaldehyde  (cytosol)
   Genes: 1590_._364_._peg_._113 or 1590_._364_._peg_._3076

7. ATP:D-glyceraldehyde 3-phosphotransferase, EC 2.7.1.28
   ATP + D-Glyceraldehyde <=> ADP + H+ + Glyceraldehyde3-phosphate  (cytosol)
   Genes: 1590_._364_._peg_._2399 or 1590_._364_._peg_._3044